Phosphatidylethanolamine N-methyltransferase (PEMT, UniProt Q9UBM1) (part 5 of 14)

Organism: Homo sapiens

Reactions catalysed
S-Adenosylmethionine + PE-NMe2(18:3(6Z,9Z,12Z)/22:0) => S-Adenosylhomocysteine + PC(18:3(6Z,9Z,12Z)/22:0)
S-Adenosylmethionine + PE(18:3(6Z,9Z,12Z)/22:1(13Z)) => S-Adenosylhomocysteine + PE-NMe(18:3(6Z,9Z,12Z)/22:1(13Z))
PE-NMe(18:3(6Z,9Z,12Z)/22:1(13Z)) + S-Adenosylmethionine => PE-NMe2(18:3(6Z,9Z,12Z)/22:1(13Z)) + S-Adenosylhomocysteine
S-Adenosylmethionine + PE-NMe2(18:3(6Z,9Z,12Z)/22:1(13Z)) => S-Adenosylhomocysteine + PC(18:3(6Z,9Z,12Z)/22:1(13Z))
S-Adenosylmethionine + PE(18:3(6Z,9Z,12Z)/22:2(13Z,16Z)) => S-Adenosylhomocysteine + PE-NMe(18:3(6Z,9Z,12Z)/22:2(13Z,16Z))
PE-NMe(18:3(6Z,9Z,12Z)/22:2(13Z,16Z)) + S-Adenosylmethionine => PE-NMe2(18:3(6Z,9Z,12Z)/22:2(13Z,16Z)) + S-Adenosylhomocysteine
S-Adenosylmethionine + PE-NMe2(18:3(6Z,9Z,12Z)/22:2(13Z,16Z)) => S-Adenosylhomocysteine + PC(18:3(6Z,9Z,12Z)/22:2(13Z,16Z))
S-Adenosylmethionine + PE(18:3(6Z,9Z,12Z)/22:4(7Z,10Z,13Z,16Z)) => S-Adenosylhomocysteine + PE-NMe(18:3(6Z,9Z,12Z)/22:4(7Z,10Z,13Z,16Z))
PE-NMe(18:3(6Z,9Z,12Z)/22:4(7Z,10Z,13Z,16Z)) + S-Adenosylmethionine => PE-NMe2(18:3(6Z,9Z,12Z)/22:4(7Z,10Z,13Z,16Z)) + S-Adenosylhomocysteine
S-Adenosylmethionine + PE-NMe2(18:3(6Z,9Z,12Z)/22:4(7Z,10Z,13Z,16Z)) => S-Adenosylhomocysteine + PC(18:3(6Z,9Z,12Z)/22:4(7Z,10Z,13Z,16Z))
S-Adenosylmethionine + PE(18:3(6Z,9Z,12Z)/22:5(4Z,7Z,10Z,13Z,16Z)) => S-Adenosylhomocysteine + PE-NMe(18:3(6Z,9Z,12Z)/22:5(4Z,7Z,10Z,13Z,16Z))
PE-NMe(18:3(6Z,9Z,12Z)/22:5(4Z,7Z,10Z,13Z,16Z)) + S-Adenosylmethionine => PE-NMe2(18:3(6Z,9Z,12Z)/22:5(4Z,7Z,10Z,13Z,16Z)) + S-Adenosylhomocysteine
S-Adenosylmethionine + PE-NMe2(18:3(6Z,9Z,12Z)/22:5(4Z,7Z,10Z,13Z,16Z)) => S-Adenosylhomocysteine + PC(18:3(6Z,9Z,12Z)/22:5(4Z,7Z,10Z,13Z,16Z))
S-Adenosylmethionine + PE(18:3(6Z,9Z,12Z)/22:5(7Z,10Z,13Z,16Z,19Z)) => S-Adenosylhomocysteine + PE-NMe(18:3(6Z,9Z,12Z)/22:5(7Z,10Z,13Z,16Z,19Z))
PE-NMe(18:3(6Z,9Z,12Z)/22:5(7Z,10Z,13Z,16Z,19Z)) + S-Adenosylmethionine => PE-NMe2(18:3(6Z,9Z,12Z)/22:5(7Z,10Z,13Z,16Z,19Z)) + S-Adenosylhomocysteine
S-Adenosylmethionine + PE-NMe2(18:3(6Z,9Z,12Z)/22:5(7Z,10Z,13Z,16Z,19Z)) => S-Adenosylhomocysteine + PC(18:3(6Z,9Z,12Z)/22:5(7Z,10Z,13Z,16Z,19Z))
S-Adenosylmethionine + PE(18:3(6Z,9Z,12Z)/22:6(4Z,7Z,10Z,13Z,16Z,19Z)) => S-Adenosylhomocysteine + PE-NMe(18:3(6Z,9Z,12Z)/22:6(4Z,7Z,10Z,13Z,16Z,19Z))
PE-NMe(18:3(6Z,9Z,12Z)/22:6(4Z,7Z,10Z,13Z,16Z,19Z)) + S-Adenosylmethionine => PE-NMe2(18:3(6Z,9Z,12Z)/22:6(4Z,7Z,10Z,13Z,16Z,19Z)) + S-Adenosylhomocysteine
S-Adenosylmethionine + PE-NMe2(18:3(6Z,9Z,12Z)/22:6(4Z,7Z,10Z,13Z,16Z,19Z)) => S-Adenosylhomocysteine + PC(18:3(6Z,9Z,12Z)/22:6(4Z,7Z,10Z,13Z,16Z,19Z))
S-Adenosylmethionine + PE(18:3(6Z,9Z,12Z)/24:0) => S-Adenosylhomocysteine + PE-NMe(18:3(6Z,9Z,12Z)/24:0)
PE-NMe(18:3(6Z,9Z,12Z)/24:0) + S-Adenosylmethionine => PE-NMe2(18:3(6Z,9Z,12Z)/24:0) + S-Adenosylhomocysteine
S-Adenosylmethionine + PE-NMe2(18:3(6Z,9Z,12Z)/24:0) => S-Adenosylhomocysteine + PC(18:3(6Z,9Z,12Z)/24:0)
S-Adenosylmethionine + PE(18:3(6Z,9Z,12Z)/24:1(15Z)) => S-Adenosylhomocysteine + PE-NMe(18:3(6Z,9Z,12Z)/24:1(15Z))
PE-NMe(18:3(6Z,9Z,12Z)/24:1(15Z)) + S-Adenosylmethionine => PE-NMe2(18:3(6Z,9Z,12Z)/24:1(15Z)) + S-Adenosylhomocysteine
S-Adenosylmethionine + PE-NMe2(18:3(6Z,9Z,12Z)/24:1(15Z)) => S-Adenosylhomocysteine + PC(18:3(6Z,9Z,12Z)/24:1(15Z))
S-Adenosylmethionine + PE(18:3(9Z,12Z,15Z)/14:0) => S-Adenosylhomocysteine + PE-NMe(18:3(9Z,12Z,15Z)/14:0)
PE-NMe(18:3(9Z,12Z,15Z)/14:0) + S-Adenosylmethionine => PE-NMe2(18:3(9Z,12Z,15Z)/14:0) + S-Adenosylhomocysteine
S-Adenosylmethionine + PE-NMe2(18:3(9Z,12Z,15Z)/14:0) => S-Adenosylhomocysteine + PC(18:3(9Z,12Z,15Z)/14:0)
S-Adenosylmethionine + PE(18:3(9Z,12Z,15Z)/14:1(9Z)) => S-Adenosylhomocysteine + PE-NMe(18:3(9Z,12Z,15Z)/14:1(9Z))
PE-NMe(18:3(9Z,12Z,15Z)/14:1(9Z)) + S-Adenosylmethionine => PE-NMe2(18:3(9Z,12Z,15Z)/14:1(9Z)) + S-Adenosylhomocysteine
S-Adenosylmethionine + PE-NMe2(18:3(9Z,12Z,15Z)/14:1(9Z)) => S-Adenosylhomocysteine + PC(18:3(9Z,12Z,15Z)/14:1(9Z))
S-Adenosylmethionine + PE(18:3(9Z,12Z,15Z)/15:0) => S-Adenosylhomocysteine + PE-NMe(18:3(9Z,12Z,15Z)/15:0)
PE-NMe(18:3(9Z,12Z,15Z)/15:0) + S-Adenosylmethionine => PE-NMe2(18:3(9Z,12Z,15Z)/15:0) + S-Adenosylhomocysteine
S-Adenosylmethionine + PE-NMe2(18:3(9Z,12Z,15Z)/15:0) => S-Adenosylhomocysteine + PC(18:3(9Z,12Z,15Z)/15:0)
S-Adenosylmethionine + PE(18:3(9Z,12Z,15Z)/16:0) => S-Adenosylhomocysteine + PE-NMe(18:3(9Z,12Z,15Z)/16:0)
PE-NMe(18:3(9Z,12Z,15Z)/16:0) + S-Adenosylmethionine => PE-NMe2(18:3(9Z,12Z,15Z)/16:0) + S-Adenosylhomocysteine
S-Adenosylmethionine + PE-NMe2(18:3(9Z,12Z,15Z)/16:0) => S-Adenosylhomocysteine + PC(18:3(9Z,12Z,15Z)/16:0)
S-Adenosylmethionine + PE(18:3(9Z,12Z,15Z)/16:1(9Z)) => S-Adenosylhomocysteine + PE-NMe(18:3(9Z,12Z,15Z)/16:1(9Z))
PE-NMe(18:3(9Z,12Z,15Z)/16:1(9Z)) + S-Adenosylmethionine => PE-NMe2(18:3(9Z,12Z,15Z)/16:1(9Z)) + S-Adenosylhomocysteine
S-Adenosylmethionine + PE-NMe2(18:3(9Z,12Z,15Z)/16:1(9Z)) => S-Adenosylhomocysteine + PC(18:3(9Z,12Z,15Z)/16:1(9Z))
S-Adenosylmethionine + PE(18:3(9Z,12Z,15Z)/18:0) => S-Adenosylhomocysteine + PE-NMe(18:3(9Z,12Z,15Z)/18:0)
PE-NMe(18:3(9Z,12Z,15Z)/18:0) + S-Adenosylmethionine => PE-NMe2(18:3(9Z,12Z,15Z)/18:0) + S-Adenosylhomocysteine
S-Adenosylmethionine + PE-NMe2(18:3(9Z,12Z,15Z)/18:0) => S-Adenosylhomocysteine + PC(18:3(9Z,12Z,15Z)/18:0)
S-Adenosylmethionine + PE(18:3(9Z,12Z,15Z)/18:1(11Z)) => S-Adenosylhomocysteine + PE-NMe(18:3(9Z,12Z,15Z)/18:1(11Z))
PE-NMe(18:3(9Z,12Z,15Z)/18:1(11Z)) + S-Adenosylmethionine => PE-NMe2(18:3(9Z,12Z,15Z)/18:1(11Z)) + S-Adenosylhomocysteine
S-Adenosylmethionine + PE-NMe2(18:3(9Z,12Z,15Z)/18:1(11Z)) => S-Adenosylhomocysteine + PC(18:3(9Z,12Z,15Z)/18:1(11Z))
S-Adenosylmethionine + PE(18:3(9Z,12Z,15Z)/18:1(9Z)) => S-Adenosylhomocysteine + PE-NMe(18:3(9Z,12Z,15Z)/18:1(9Z))
PE-NMe(18:3(9Z,12Z,15Z)/18:1(9Z)) + S-Adenosylmethionine => PE-NMe2(18:3(9Z,12Z,15Z)/18:1(9Z)) + S-Adenosylhomocysteine
S-Adenosylmethionine + PE-NMe2(18:3(9Z,12Z,15Z)/18:1(9Z)) => S-Adenosylhomocysteine + PC(18:3(9Z,12Z,15Z)/18:1(9Z))
S-Adenosylmethionine + PE(18:3(9Z,12Z,15Z)/18:2(9Z,12Z)) => S-Adenosylhomocysteine + PE-NMe(18:3(9Z,12Z,15Z)/18:2(9Z,12Z))
PE-NMe(18:3(9Z,12Z,15Z)/18:2(9Z,12Z)) + S-Adenosylmethionine => PE-NMe2(18:3(9Z,12Z,15Z)/18:2(9Z,12Z)) + S-Adenosylhomocysteine
S-Adenosylmethionine + PE-NMe2(18:3(9Z,12Z,15Z)/18:2(9Z,12Z)) => S-Adenosylhomocysteine + PC(18:3(9Z,12Z,15Z)/18:2(9Z,12Z))
S-Adenosylmethionine + PE(18:3(9Z,12Z,15Z)/18:3(6Z,9Z,12Z)) => S-Adenosylhomocysteine + PE-NMe(18:3(9Z,12Z,15Z)/18:3(6Z,9Z,12Z))
PE-NMe(18:3(9Z,12Z,15Z)/18:3(6Z,9Z,12Z)) + S-Adenosylmethionine => PE-NMe2(18:3(9Z,12Z,15Z)/18:3(6Z,9Z,12Z)) + S-Adenosylhomocysteine
S-Adenosylmethionine + PE-NMe2(18:3(9Z,12Z,15Z)/18:3(6Z,9Z,12Z)) => S-Adenosylhomocysteine + PC(18:3(9Z,12Z,15Z)/18:3(6Z,9Z,12Z))
S-Adenosylmethionine + PE(18:3(9Z,12Z,15Z)/18:3(9Z,12Z,15Z)) => S-Adenosylhomocysteine + PE-NMe(18:3(9Z,12Z,15Z)/18:3(9Z,12Z,15Z))
PE-NMe(18:3(9Z,12Z,15Z)/18:3(9Z,12Z,15Z)) + S-Adenosylmethionine => PE-NMe2(18:3(9Z,12Z,15Z)/18:3(9Z,12Z,15Z)) + S-Adenosylhomocysteine
S-Adenosylmethionine + PE-NMe2(18:3(9Z,12Z,15Z)/18:3(9Z,12Z,15Z)) => S-Adenosylhomocysteine + PC(18:3(9Z,12Z,15Z)/18:3(9Z,12Z,15Z))
S-Adenosylmethionine + PE(18:3(9Z,12Z,15Z)/18:4(6Z,9Z,12Z,15Z)) => S-Adenosylhomocysteine + PE-NMe(18:3(9Z,12Z,15Z)/18:4(6Z,9Z,12Z,15Z))
PE-NMe(18:3(9Z,12Z,15Z)/18:4(6Z,9Z,12Z,15Z)) + S-Adenosylmethionine => PE-NMe2(18:3(9Z,12Z,15Z)/18:4(6Z,9Z,12Z,15Z)) + S-Adenosylhomocysteine
S-Adenosylmethionine + PE-NMe2(18:3(9Z,12Z,15Z)/18:4(6Z,9Z,12Z,15Z)) => S-Adenosylhomocysteine + PC(18:3(9Z,12Z,15Z)/18:4(6Z,9Z,12Z,15Z))
S-Adenosylmethionine + PE(18:3(9Z,12Z,15Z)/20:0) => S-Adenosylhomocysteine + PE-NMe(18:3(9Z,12Z,15Z)/20:0)
PE-NMe(18:3(9Z,12Z,15Z)/20:0) + S-Adenosylmethionine => PE-NMe2(18:3(9Z,12Z,15Z)/20:0) + S-Adenosylhomocysteine
S-Adenosylmethionine + PE-NMe2(18:3(9Z,12Z,15Z)/20:0) => S-Adenosylhomocysteine + PC(18:3(9Z,12Z,15Z)/20:0)
S-Adenosylmethionine + PE(18:3(9Z,12Z,15Z)/20:1(11Z)) => S-Adenosylhomocysteine + PE-NMe(18:3(9Z,12Z,15Z)/20:1(11Z))
PE-NMe(18:3(9Z,12Z,15Z)/20:1(11Z)) + S-Adenosylmethionine => PE-NMe2(18:3(9Z,12Z,15Z)/20:1(11Z)) + S-Adenosylhomocysteine
S-Adenosylmethionine + PE-NMe2(18:3(9Z,12Z,15Z)/20:1(11Z)) => S-Adenosylhomocysteine + PC(18:3(9Z,12Z,15Z)/20:1(11Z))
S-Adenosylmethionine + PE(18:3(9Z,12Z,15Z)/20:2(11Z,14Z)) => S-Adenosylhomocysteine + PE-NMe(18:3(9Z,12Z,15Z)/20:2(11Z,14Z))
PE-NMe(18:3(9Z,12Z,15Z)/20:2(11Z,14Z)) + S-Adenosylmethionine => PE-NMe2(18:3(9Z,12Z,15Z)/20:2(11Z,14Z)) + S-Adenosylhomocysteine
S-Adenosylmethionine + PE-NMe2(18:3(9Z,12Z,15Z)/20:2(11Z,14Z)) => S-Adenosylhomocysteine + PC(18:3(9Z,12Z,15Z)/20:2(11Z,14Z))
S-Adenosylmethionine + PE(18:3(9Z,12Z,15Z)/20:3(5Z,8Z,11Z)) => S-Adenosylhomocysteine + PE-NMe(18:3(9Z,12Z,15Z)/20:3(5Z,8Z,11Z))
PE-NMe(18:3(9Z,12Z,15Z)/20:3(5Z,8Z,11Z)) + S-Adenosylmethionine => PE-NMe2(18:3(9Z,12Z,15Z)/20:3(5Z,8Z,11Z)) + S-Adenosylhomocysteine
S-Adenosylmethionine + PE-NMe2(18:3(9Z,12Z,15Z)/20:3(5Z,8Z,11Z)) => S-Adenosylhomocysteine + PC(18:3(9Z,12Z,15Z)/20:3(5Z,8Z,11Z))
S-Adenosylmethionine + PE(18:3(9Z,12Z,15Z)/20:3(8Z,11Z,14Z)) => S-Adenosylhomocysteine + PE-NMe(18:3(9Z,12Z,15Z)/20:3(8Z,11Z,14Z))
PE-NMe(18:3(9Z,12Z,15Z)/20:3(8Z,11Z,14Z)) + S-Adenosylmethionine => PE-NMe2(18:3(9Z,12Z,15Z)/20:3(8Z,11Z,14Z)) + S-Adenosylhomocysteine
S-Adenosylmethionine + PE-NMe2(18:3(9Z,12Z,15Z)/20:3(8Z,11Z,14Z)) => S-Adenosylhomocysteine + PC(18:3(9Z,12Z,15Z)/20:3(8Z,11Z,14Z))
S-Adenosylmethionine + PE(18:3(9Z,12Z,15Z)/20:4(5Z,8Z,11Z,14Z)) => S-Adenosylhomocysteine + PE-NMe(18:3(9Z,12Z,15Z)/20:4(5Z,8Z,11Z,14Z))
PE-NMe(18:3(9Z,12Z,15Z)/20:4(5Z,8Z,11Z,14Z)) + S-Adenosylmethionine => PE-NMe2(18:3(9Z,12Z,15Z)/20:4(5Z,8Z,11Z,14Z)) + S-Adenosylhomocysteine
S-Adenosylmethionine + PE-NMe2(18:3(9Z,12Z,15Z)/20:4(5Z,8Z,11Z,14Z)) => S-Adenosylhomocysteine + PC(18:3(9Z,12Z,15Z)/20:4(5Z,8Z,11Z,14Z))
S-Adenosylmethionine + PE(18:3(9Z,12Z,15Z)/20:4(8Z,11Z,14Z,17Z)) => S-Adenosylhomocysteine + PE-NMe(18:3(9Z,12Z,15Z)/20:4(8Z,11Z,14Z,17Z))
PE-NMe(18:3(9Z,12Z,15Z)/20:4(8Z,11Z,14Z,17Z)) + S-Adenosylmethionine => PE-NMe2(18:3(9Z,12Z,15Z)/20:4(8Z,11Z,14Z,17Z)) + S-Adenosylhomocysteine
S-Adenosylmethionine + PE-NMe2(18:3(9Z,12Z,15Z)/20:4(8Z,11Z,14Z,17Z)) => S-Adenosylhomocysteine + PC(18:3(9Z,12Z,15Z)/20:4(8Z,11Z,14Z,17Z))
S-Adenosylmethionine + PE(18:3(9Z,12Z,15Z)/20:5(5Z,8Z,11Z,14Z,17Z)) => S-Adenosylhomocysteine + PE-NMe(18:3(9Z,12Z,15Z)/20:5(5Z,8Z,11Z,14Z,17Z))
PE-NMe(18:3(9Z,12Z,15Z)/20:5(5Z,8Z,11Z,14Z,17Z)) + S-Adenosylmethionine => PE-NMe2(18:3(9Z,12Z,15Z)/20:5(5Z,8Z,11Z,14Z,17Z)) + S-Adenosylhomocysteine
S-Adenosylmethionine + PE-NMe2(18:3(9Z,12Z,15Z)/20:5(5Z,8Z,11Z,14Z,17Z)) => S-Adenosylhomocysteine + PC(18:3(9Z,12Z,15Z)/20:5(5Z,8Z,11Z,14Z,17Z))
S-Adenosylmethionine + PE(18:3(9Z,12Z,15Z)/22:0) => S-Adenosylhomocysteine + PE-NMe(18:3(9Z,12Z,15Z)/22:0)
PE-NMe(18:3(9Z,12Z,15Z)/22:0) + S-Adenosylmethionine => PE-NMe2(18:3(9Z,12Z,15Z)/22:0) + S-Adenosylhomocysteine
S-Adenosylmethionine + PE-NMe2(18:3(9Z,12Z,15Z)/22:0) => S-Adenosylhomocysteine + PC(18:3(9Z,12Z,15Z)/22:0)
S-Adenosylmethionine + PE(18:3(9Z,12Z,15Z)/22:1(13Z)) => S-Adenosylhomocysteine + PE-NMe(18:3(9Z,12Z,15Z)/22:1(13Z))
PE-NMe(18:3(9Z,12Z,15Z)/22:1(13Z)) + S-Adenosylmethionine => PE-NMe2(18:3(9Z,12Z,15Z)/22:1(13Z)) + S-Adenosylhomocysteine
S-Adenosylmethionine + PE-NMe2(18:3(9Z,12Z,15Z)/22:1(13Z)) => S-Adenosylhomocysteine + PC(18:3(9Z,12Z,15Z)/22:1(13Z))
S-Adenosylmethionine + PE(18:3(9Z,12Z,15Z)/22:2(13Z,16Z)) => S-Adenosylhomocysteine + PE-NMe(18:3(9Z,12Z,15Z)/22:2(13Z,16Z))
PE-NMe(18:3(9Z,12Z,15Z)/22:2(13Z,16Z)) + S-Adenosylmethionine => PE-NMe2(18:3(9Z,12Z,15Z)/22:2(13Z,16Z)) + S-Adenosylhomocysteine
S-Adenosylmethionine + PE-NMe2(18:3(9Z,12Z,15Z)/22:2(13Z,16Z)) => S-Adenosylhomocysteine + PC(18:3(9Z,12Z,15Z)/22:2(13Z,16Z))
S-Adenosylmethionine + PE(18:3(9Z,12Z,15Z)/22:4(7Z,10Z,13Z,16Z)) => S-Adenosylhomocysteine + PE-NMe(18:3(9Z,12Z,15Z)/22:4(7Z,10Z,13Z,16Z))
PE-NMe(18:3(9Z,12Z,15Z)/22:4(7Z,10Z,13Z,16Z)) + S-Adenosylmethionine => PE-NMe2(18:3(9Z,12Z,15Z)/22:4(7Z,10Z,13Z,16Z)) + S-Adenosylhomocysteine
S-Adenosylmethionine + PE-NMe2(18:3(9Z,12Z,15Z)/22:4(7Z,10Z,13Z,16Z)) => S-Adenosylhomocysteine + PC(18:3(9Z,12Z,15Z)/22:4(7Z,10Z,13Z,16Z))
S-Adenosylmethionine + PE(18:3(9Z,12Z,15Z)/22:5(4Z,7Z,10Z,13Z,16Z)) => S-Adenosylhomocysteine + PE-NMe(18:3(9Z,12Z,15Z)/22:5(4Z,7Z,10Z,13Z,16Z))
PE-NMe(18:3(9Z,12Z,15Z)/22:5(4Z,7Z,10Z,13Z,16Z)) + S-Adenosylmethionine => PE-NMe2(18:3(9Z,12Z,15Z)/22:5(4Z,7Z,10Z,13Z,16Z)) + S-Adenosylhomocysteine
S-Adenosylmethionine + PE-NMe2(18:3(9Z,12Z,15Z)/22:5(4Z,7Z,10Z,13Z,16Z)) => S-Adenosylhomocysteine + PC(18:3(9Z,12Z,15Z)/22:5(4Z,7Z,10Z,13Z,16Z))
S-Adenosylmethionine + PE(18:3(9Z,12Z,15Z)/22:5(7Z,10Z,13Z,16Z,19Z)) => S-Adenosylhomocysteine + PE-NMe(18:3(9Z,12Z,15Z)/22:5(7Z,10Z,13Z,16Z,19Z))
PE-NMe(18:3(9Z,12Z,15Z)/22:5(7Z,10Z,13Z,16Z,19Z)) + S-Adenosylmethionine => PE-NMe2(18:3(9Z,12Z,15Z)/22:5(7Z,10Z,13Z,16Z,19Z)) + S-Adenosylhomocysteine
S-Adenosylmethionine + PE-NMe2(18:3(9Z,12Z,15Z)/22:5(7Z,10Z,13Z,16Z,19Z)) => S-Adenosylhomocysteine + PC(18:3(9Z,12Z,15Z)/22:5(7Z,10Z,13Z,16Z,19Z))
S-Adenosylmethionine + PE(18:3(9Z,12Z,15Z)/22:6(4Z,7Z,10Z,13Z,16Z,19Z)) => S-Adenosylhomocysteine + PE-NMe(18:3(9Z,12Z,15Z)/22:6(4Z,7Z,10Z,13Z,16Z,19Z))
PE-NMe(18:3(9Z,12Z,15Z)/22:6(4Z,7Z,10Z,13Z,16Z,19Z)) + S-Adenosylmethionine => PE-NMe2(18:3(9Z,12Z,15Z)/22:6(4Z,7Z,10Z,13Z,16Z,19Z)) + S-Adenosylhomocysteine
S-Adenosylmethionine + PE-NMe2(18:3(9Z,12Z,15Z)/22:6(4Z,7Z,10Z,13Z,16Z,19Z)) => S-Adenosylhomocysteine + PC(18:3(9Z,12Z,15Z)/22:6(4Z,7Z,10Z,13Z,16Z,19Z))
S-Adenosylmethionine + PE(18:3(9Z,12Z,15Z)/24:0) => S-Adenosylhomocysteine + PE-NMe(18:3(9Z,12Z,15Z)/24:0)
PE-NMe(18:3(9Z,12Z,15Z)/24:0) + S-Adenosylmethionine => PE-NMe2(18:3(9Z,12Z,15Z)/24:0) + S-Adenosylhomocysteine
S-Adenosylmethionine + PE-NMe2(18:3(9Z,12Z,15Z)/24:0) => S-Adenosylhomocysteine + PC(18:3(9Z,12Z,15Z)/24:0)
S-Adenosylmethionine + PE(18:3(9Z,12Z,15Z)/24:1(15Z)) => S-Adenosylhomocysteine + PE-NMe(18:3(9Z,12Z,15Z)/24:1(15Z))
PE-NMe(18:3(9Z,12Z,15Z)/24:1(15Z)) + S-Adenosylmethionine => PE-NMe2(18:3(9Z,12Z,15Z)/24:1(15Z)) + S-Adenosylhomocysteine
S-Adenosylmethionine + PE-NMe2(18:3(9Z,12Z,15Z)/24:1(15Z)) => S-Adenosylhomocysteine + PC(18:3(9Z,12Z,15Z)/24:1(15Z))
S-Adenosylmethionine + PE(18:4(6Z,9Z,12Z,15Z)/14:0) => S-Adenosylhomocysteine + PE-NMe(18:4(6Z,9Z,12Z,15Z)/14:0)
PE-NMe(18:4(6Z,9Z,12Z,15Z)/14:0) + S-Adenosylmethionine => PE-NMe2(18:4(6Z,9Z,12Z,15Z)/14:0) + S-Adenosylhomocysteine
S-Adenosylmethionine + PE-NMe2(18:4(6Z,9Z,12Z,15Z)/14:0) => S-Adenosylhomocysteine + PC(18:4(6Z,9Z,12Z,15Z)/14:0)
S-Adenosylmethionine + PE(18:4(6Z,9Z,12Z,15Z)/14:1(9Z)) => S-Adenosylhomocysteine + PE-NMe(18:4(6Z,9Z,12Z,15Z)/14:1(9Z))
PE-NMe(18:4(6Z,9Z,12Z,15Z)/14:1(9Z)) + S-Adenosylmethionine => PE-NMe2(18:4(6Z,9Z,12Z,15Z)/14:1(9Z)) + S-Adenosylhomocysteine
S-Adenosylmethionine + PE-NMe2(18:4(6Z,9Z,12Z,15Z)/14:1(9Z)) => S-Adenosylhomocysteine + PC(18:4(6Z,9Z,12Z,15Z)/14:1(9Z))
S-Adenosylmethionine + PE(18:4(6Z,9Z,12Z,15Z)/15:0) => S-Adenosylhomocysteine + PE-NMe(18:4(6Z,9Z,12Z,15Z)/15:0)
PE-NMe(18:4(6Z,9Z,12Z,15Z)/15:0) + S-Adenosylmethionine => PE-NMe2(18:4(6Z,9Z,12Z,15Z)/15:0) + S-Adenosylhomocysteine
S-Adenosylmethionine + PE-NMe2(18:4(6Z,9Z,12Z,15Z)/15:0) => S-Adenosylhomocysteine + PC(18:4(6Z,9Z,12Z,15Z)/15:0)
S-Adenosylmethionine + PE(18:4(6Z,9Z,12Z,15Z)/16:0) => S-Adenosylhomocysteine + PE-NMe(18:4(6Z,9Z,12Z,15Z)/16:0)
PE-NMe(18:4(6Z,9Z,12Z,15Z)/16:0) + S-Adenosylmethionine => PE-NMe2(18:4(6Z,9Z,12Z,15Z)/16:0) + S-Adenosylhomocysteine
S-Adenosylmethionine + PE-NMe2(18:4(6Z,9Z,12Z,15Z)/16:0) => S-Adenosylhomocysteine + PC(18:4(6Z,9Z,12Z,15Z)/16:0)
S-Adenosylmethionine + PE(18:4(6Z,9Z,12Z,15Z)/16:1(9Z)) => S-Adenosylhomocysteine + PE-NMe(18:4(6Z,9Z,12Z,15Z)/16:1(9Z))
PE-NMe(18:4(6Z,9Z,12Z,15Z)/16:1(9Z)) + S-Adenosylmethionine => PE-NMe2(18:4(6Z,9Z,12Z,15Z)/16:1(9Z)) + S-Adenosylhomocysteine
S-Adenosylmethionine + PE-NMe2(18:4(6Z,9Z,12Z,15Z)/16:1(9Z)) => S-Adenosylhomocysteine + PC(18:4(6Z,9Z,12Z,15Z)/16:1(9Z))
S-Adenosylmethionine + PE(18:4(6Z,9Z,12Z,15Z)/18:0) => S-Adenosylhomocysteine + PE-NMe(18:4(6Z,9Z,12Z,15Z)/18:0)
PE-NMe(18:4(6Z,9Z,12Z,15Z)/18:0) + S-Adenosylmethionine => PE-NMe2(18:4(6Z,9Z,12Z,15Z)/18:0) + S-Adenosylhomocysteine
S-Adenosylmethionine + PE-NMe2(18:4(6Z,9Z,12Z,15Z)/18:0) => S-Adenosylhomocysteine + PC(18:4(6Z,9Z,12Z,15Z)/18:0)
S-Adenosylmethionine + PE(18:4(6Z,9Z,12Z,15Z)/18:1(11Z)) => S-Adenosylhomocysteine + PE-NMe(18:4(6Z,9Z,12Z,15Z)/18:1(11Z))
PE-NMe(18:4(6Z,9Z,12Z,15Z)/18:1(11Z)) + S-Adenosylmethionine => PE-NMe2(18:4(6Z,9Z,12Z,15Z)/18:1(11Z)) + S-Adenosylhomocysteine
S-Adenosylmethionine + PE-NMe2(18:4(6Z,9Z,12Z,15Z)/18:1(11Z)) => S-Adenosylhomocysteine + PC(18:4(6Z,9Z,12Z,15Z)/18:1(11Z))
S-Adenosylmethionine + PE(18:4(6Z,9Z,12Z,15Z)/18:1(9Z)) => S-Adenosylhomocysteine + PE-NMe(18:4(6Z,9Z,12Z,15Z)/18:1(9Z))
PE-NMe(18:4(6Z,9Z,12Z,15Z)/18:1(9Z)) + S-Adenosylmethionine => PE-NMe2(18:4(6Z,9Z,12Z,15Z)/18:1(9Z)) + S-Adenosylhomocysteine
S-Adenosylmethionine + PE-NMe2(18:4(6Z,9Z,12Z,15Z)/18:1(9Z)) => S-Adenosylhomocysteine + PC(18:4(6Z,9Z,12Z,15Z)/18:1(9Z))
S-Adenosylmethionine + PE(18:4(6Z,9Z,12Z,15Z)/18:2(9Z,12Z)) => S-Adenosylhomocysteine + PE-NMe(18:4(6Z,9Z,12Z,15Z)/18:2(9Z,12Z))
PE-NMe(18:4(6Z,9Z,12Z,15Z)/18:2(9Z,12Z)) + S-Adenosylmethionine => PE-NMe2(18:4(6Z,9Z,12Z,15Z)/18:2(9Z,12Z)) + S-Adenosylhomocysteine
S-Adenosylmethionine + PE-NMe2(18:4(6Z,9Z,12Z,15Z)/18:2(9Z,12Z)) => S-Adenosylhomocysteine + PC(18:4(6Z,9Z,12Z,15Z)/18:2(9Z,12Z))
S-Adenosylmethionine + PE(18:4(6Z,9Z,12Z,15Z)/18:3(6Z,9Z,12Z)) => S-Adenosylhomocysteine + PE-NMe(18:4(6Z,9Z,12Z,15Z)/18:3(6Z,9Z,12Z))
PE-NMe(18:4(6Z,9Z,12Z,15Z)/18:3(6Z,9Z,12Z)) + S-Adenosylmethionine => PE-NMe2(18:4(6Z,9Z,12Z,15Z)/18:3(6Z,9Z,12Z)) + S-Adenosylhomocysteine
S-Adenosylmethionine + PE-NMe2(18:4(6Z,9Z,12Z,15Z)/18:3(6Z,9Z,12Z)) => S-Adenosylhomocysteine + PC(18:4(6Z,9Z,12Z,15Z)/18:3(6Z,9Z,12Z))
S-Adenosylmethionine + PE(18:4(6Z,9Z,12Z,15Z)/18:3(9Z,12Z,15Z)) => S-Adenosylhomocysteine + PE-NMe(18:4(6Z,9Z,12Z,15Z)/18:3(9Z,12Z,15Z))
PE-NMe(18:4(6Z,9Z,12Z,15Z)/18:3(9Z,12Z,15Z)) + S-Adenosylmethionine => PE-NMe2(18:4(6Z,9Z,12Z,15Z)/18:3(9Z,12Z,15Z)) + S-Adenosylhomocysteine
S-Adenosylmethionine + PE-NMe2(18:4(6Z,9Z,12Z,15Z)/18:3(9Z,12Z,15Z)) => S-Adenosylhomocysteine + PC(18:4(6Z,9Z,12Z,15Z)/18:3(9Z,12Z,15Z))
S-Adenosylmethionine + PE(18:4(6Z,9Z,12Z,15Z)/18:4(6Z,9Z,12Z,15Z)) => S-Adenosylhomocysteine + PE-NMe(18:4(6Z,9Z,12Z,15Z)/18:4(6Z,9Z,12Z,15Z))
PE-NMe(18:4(6Z,9Z,12Z,15Z)/18:4(6Z,9Z,12Z,15Z)) + S-Adenosylmethionine => PE-NMe2(18:4(6Z,9Z,12Z,15Z)/18:4(6Z,9Z,12Z,15Z)) + S-Adenosylhomocysteine
S-Adenosylmethionine + PE-NMe2(18:4(6Z,9Z,12Z,15Z)/18:4(6Z,9Z,12Z,15Z)) => S-Adenosylhomocysteine + PC(18:4(6Z,9Z,12Z,15Z)/18:4(6Z,9Z,12Z,15Z))
S-Adenosylmethionine + PE(18:4(6Z,9Z,12Z,15Z)/20:0) => S-Adenosylhomocysteine + PE-NMe(18:4(6Z,9Z,12Z,15Z)/20:0)
PE-NMe(18:4(6Z,9Z,12Z,15Z)/20:0) + S-Adenosylmethionine => PE-NMe2(18:4(6Z,9Z,12Z,15Z)/20:0) + S-Adenosylhomocysteine
S-Adenosylmethionine + PE-NMe2(18:4(6Z,9Z,12Z,15Z)/20:0) => S-Adenosylhomocysteine + PC(18:4(6Z,9Z,12Z,15Z)/20:0)
S-Adenosylmethionine + PE(18:4(6Z,9Z,12Z,15Z)/20:1(11Z)) => S-Adenosylhomocysteine + PE-NMe(18:4(6Z,9Z,12Z,15Z)/20:1(11Z))
PE-NMe(18:4(6Z,9Z,12Z,15Z)/20:1(11Z)) + S-Adenosylmethionine => PE-NMe2(18:4(6Z,9Z,12Z,15Z)/20:1(11Z)) + S-Adenosylhomocysteine
S-Adenosylmethionine + PE-NMe2(18:4(6Z,9Z,12Z,15Z)/20:1(11Z)) => S-Adenosylhomocysteine + PC(18:4(6Z,9Z,12Z,15Z)/20:1(11Z))
S-Adenosylmethionine + PE(18:4(6Z,9Z,12Z,15Z)/20:2(11Z,14Z)) => S-Adenosylhomocysteine + PE-NMe(18:4(6Z,9Z,12Z,15Z)/20:2(11Z,14Z))
PE-NMe(18:4(6Z,9Z,12Z,15Z)/20:2(11Z,14Z)) + S-Adenosylmethionine => PE-NMe2(18:4(6Z,9Z,12Z,15Z)/20:2(11Z,14Z)) + S-Adenosylhomocysteine
S-Adenosylmethionine + PE-NMe2(18:4(6Z,9Z,12Z,15Z)/20:2(11Z,14Z)) => S-Adenosylhomocysteine + PC(18:4(6Z,9Z,12Z,15Z)/20:2(11Z,14Z))
S-Adenosylmethionine + PE(18:4(6Z,9Z,12Z,15Z)/20:3(5Z,8Z,11Z)) => S-Adenosylhomocysteine + PE-NMe(18:4(6Z,9Z,12Z,15Z)/20:3(5Z,8Z,11Z))
PE-NMe(18:4(6Z,9Z,12Z,15Z)/20:3(5Z,8Z,11Z)) + S-Adenosylmethionine => PE-NMe2(18:4(6Z,9Z,12Z,15Z)/20:3(5Z,8Z,11Z)) + S-Adenosylhomocysteine
S-Adenosylmethionine + PE-NMe2(18:4(6Z,9Z,12Z,15Z)/20:3(5Z,8Z,11Z)) => S-Adenosylhomocysteine + PC(18:4(6Z,9Z,12Z,15Z)/20:3(5Z,8Z,11Z))
S-Adenosylmethionine + PE(18:4(6Z,9Z,12Z,15Z)/20:3(8Z,11Z,14Z)) => S-Adenosylhomocysteine + PE-NMe(18:4(6Z,9Z,12Z,15Z)/20:3(8Z,11Z,14Z))
PE-NMe(18:4(6Z,9Z,12Z,15Z)/20:3(8Z,11Z,14Z)) + S-Adenosylmethionine => PE-NMe2(18:4(6Z,9Z,12Z,15Z)/20:3(8Z,11Z,14Z)) + S-Adenosylhomocysteine
S-Adenosylmethionine + PE-NMe2(18:4(6Z,9Z,12Z,15Z)/20:3(8Z,11Z,14Z)) => S-Adenosylhomocysteine + PC(18:4(6Z,9Z,12Z,15Z)/20:3(8Z,11Z,14Z))
S-Adenosylmethionine + PE(18:4(6Z,9Z,12Z,15Z)/20:4(5Z,8Z,11Z,14Z)) => S-Adenosylhomocysteine + PE-NMe(18:4(6Z,9Z,12Z,15Z)/20:4(5Z,8Z,11Z,14Z))
PE-NMe(18:4(6Z,9Z,12Z,15Z)/20:4(5Z,8Z,11Z,14Z)) + S-Adenosylmethionine => PE-NMe2(18:4(6Z,9Z,12Z,15Z)/20:4(5Z,8Z,11Z,14Z)) + S-Adenosylhomocysteine
S-Adenosylmethionine + PE-NMe2(18:4(6Z,9Z,12Z,15Z)/20:4(5Z,8Z,11Z,14Z)) => S-Adenosylhomocysteine + PC(18:4(6Z,9Z,12Z,15Z)/20:4(5Z,8Z,11Z,14Z))
S-Adenosylmethionine + PE(18:4(6Z,9Z,12Z,15Z)/20:4(8Z,11Z,14Z,17Z)) => S-Adenosylhomocysteine + PE-NMe(18:4(6Z,9Z,12Z,15Z)/20:4(8Z,11Z,14Z,17Z))
PE-NMe(18:4(6Z,9Z,12Z,15Z)/20:4(8Z,11Z,14Z,17Z)) + S-Adenosylmethionine => PE-NMe2(18:4(6Z,9Z,12Z,15Z)/20:4(8Z,11Z,14Z,17Z)) + S-Adenosylhomocysteine
S-Adenosylmethionine + PE-NMe2(18:4(6Z,9Z,12Z,15Z)/20:4(8Z,11Z,14Z,17Z)) => S-Adenosylhomocysteine + PC(18:4(6Z,9Z,12Z,15Z)/20:4(8Z,11Z,14Z,17Z))
S-Adenosylmethionine + PE(18:4(6Z,9Z,12Z,15Z)/20:5(5Z,8Z,11Z,14Z,17Z)) => S-Adenosylhomocysteine + PE-NMe(18:4(6Z,9Z,12Z,15Z)/20:5(5Z,8Z,11Z,14Z,17Z))
PE-NMe(18:4(6Z,9Z,12Z,15Z)/20:5(5Z,8Z,11Z,14Z,17Z)) + S-Adenosylmethionine => PE-NMe2(18:4(6Z,9Z,12Z,15Z)/20:5(5Z,8Z,11Z,14Z,17Z)) + S-Adenosylhomocysteine
S-Adenosylmethionine + PE-NMe2(18:4(6Z,9Z,12Z,15Z)/20:5(5Z,8Z,11Z,14Z,17Z)) => S-Adenosylhomocysteine + PC(18:4(6Z,9Z,12Z,15Z)/20:5(5Z,8Z,11Z,14Z,17Z))
S-Adenosylmethionine + PE(18:4(6Z,9Z,12Z,15Z)/22:0) => S-Adenosylhomocysteine + PE-NMe(18:4(6Z,9Z,12Z,15Z)/22:0)
PE-NMe(18:4(6Z,9Z,12Z,15Z)/22:0) + S-Adenosylmethionine => PE-NMe2(18:4(6Z,9Z,12Z,15Z)/22:0) + S-Adenosylhomocysteine
S-Adenosylmethionine + PE-NMe2(18:4(6Z,9Z,12Z,15Z)/22:0) => S-Adenosylhomocysteine + PC(18:4(6Z,9Z,12Z,15Z)/22:0)
S-Adenosylmethionine + PE(18:4(6Z,9Z,12Z,15Z)/22:1(13Z)) => S-Adenosylhomocysteine + PE-NMe(18:4(6Z,9Z,12Z,15Z)/22:1(13Z))
PE-NMe(18:4(6Z,9Z,12Z,15Z)/22:1(13Z)) + S-Adenosylmethionine => PE-NMe2(18:4(6Z,9Z,12Z,15Z)/22:1(13Z)) + S-Adenosylhomocysteine
S-Adenosylmethionine + PE-NMe2(18:4(6Z,9Z,12Z,15Z)/22:1(13Z)) => S-Adenosylhomocysteine + PC(18:4(6Z,9Z,12Z,15Z)/22:1(13Z))
S-Adenosylmethionine + PE(18:4(6Z,9Z,12Z,15Z)/22:2(13Z,16Z)) => S-Adenosylhomocysteine + PE-NMe(18:4(6Z,9Z,12Z,15Z)/22:2(13Z,16Z))
PE-NMe(18:4(6Z,9Z,12Z,15Z)/22:2(13Z,16Z)) + S-Adenosylmethionine => PE-NMe2(18:4(6Z,9Z,12Z,15Z)/22:2(13Z,16Z)) + S-Adenosylhomocysteine